ROS detoxification in Salmonella enterica subsp enterica serovar Agona str 11 A 05
Subsystem of AGORA2 Salmonella enterica subsp enterica serovar Agona str 11 A 05, a genome-scale metabolic model of Salmonella enterica subsp enterica serovar Agona str 11 A 05, version 2.01. It holds 3 reactions and 9 genes.

reaction | equation | compartment | EC | gene rule | PMID
SPODM: Superoxide Dismutase | 2 H+ + 2 superoxide => Hydrogen peroxide + O2 | cytosol | 1.15.1.1 | SA11_RS25140 or (WP_000007294.1 or SA11_RS11885) or SA11_RS11845 or WP_000122632.1 | -
THIORDXi: hydrogen peroxide reductase (thioredoxin) | Hydrogen peroxide + Reduced thioredoxin => 2 H2O + Oxidized thioredoxin | cytosol | 1.11.1.7 | SA11_RS25830 | -
r0010: Hydrogen-Peroxide:Hydrogen-Peroxide Oxidoreductase Ec:1.11.1.6 | 2 Hydrogen peroxide => 2 H2O + O2 | cytosol | 1.11.1.6 | (SA11_RS17110 or WP_000019105.1 or SA11_RS25330) or (SA11_RS17110 or WP_000019105.1 or SA11_RS25330) | -

Genes: SA11_RS25140, WP_000007294.1, SA11_RS11885, SA11_RS11845, WP_000122632.1, SA11_RS25830, SA11_RS17110, WP_000019105.1, SA11_RS25330